Valine, leucine, and isoleucine metabolism in Anaerococcus prevotii DSM 20548
Subsystem of AGORA 1.03 Anaerococcus prevotii DSM 20548, a genome-scale metabolic model of Anaerococcus prevotii DSM 20548. It holds 10 reactions and 6 genes.

- 3-hydroxy-2-methylpropanoate + NAD+ → 2-methyl-3-oxopropanoate + H+ + NADH in the cytosol. 3 hydroxyisobutyrate dehydrogenase, encoded by g.2043.peg.367 or g.2043.peg.384.
- H2O + L-leucine + NAD+ ⇌ 4-methyl-2-oxopentanoate + H+ + NADH + Ammonium in the cytosol. L-leucine:NAD+ oxidoreductase(deaminating) (EC 1.4.1.9), encoded by unknown gene.
- 4-methyl-2-oxopentanoate + CoA + NAD+ ⇌ CO2 + Isovaleryl-CoA + NADH in the cytosol. 2-oxoisovalerate dehydrogenase (acylating; 4-methyl-2-oxopentaoate) (EC 1.2.1, 1.2.1.25), encoded by unknown gene.
- 2-methylacetoacetyl-CoA(4-) + CoA → Acetyl-CoA + Propanoyl-CoA in the cytosol. 2-Methylacetyl-CoA thiolase (EC 2.3.1.16, 2.3.1.9), encoded by g.2043.peg.633.
- H+ + (S)-methylmalonyl-CoA(5-) → CO2 + Propanoyl-CoA in the cytosol. Methylmalonyl Coenzyme A Decarboxylase (EC 4.1.1.41, 4.1.1.9), no gene assigned.
- 3-methyl-2-oxopentanoate + CoA + NAD+ → 2-methylbutanoyl-CoA(4-) + CO2 + NADH in the cytosol. 2-oxoisovalerate dehydrogenase (acylating; 3-methyl-2-oxopentanoate) (EC 1.2.1, 1.2.1.25), encoded by unknown gene.
- 2 2-methylbutanoyl-CoA(4-) + O2 → 2 2-methylcrotonoyl-CoA(4-) + 2 H2O in the cytosol. (S)-2-methylbutanoyl-CoA:oxygen 2,3-oxidoreductase (EC 1.3.99.2), encoded by g.2043.peg.696 or g.2043.peg.274 or g.2043.peg.1824.
- pyruvate + L-valine ⇌ 3-methyl-2-oxobutanoate + L-alanine in the cytosol. Valine-pyruvate aminotransferase, reversible (EC 2.6.1.66), encoded by unknown gene.
- 3-methyl-2-oxobutanoate + CoA + NAD+ → CO2 + isobutyryl-CoA(4-) + NADH in the cytosol. 2-oxoisovalerate dehydrogenase (acylating; 3-methyl-2-oxobutanoate) (EC 1.2.1.25), no gene assigned.
- 2 isobutyryl-CoA(4-) + O2 → 2 2-Methylprop-2-enoyl-CoA + 2 H2O in the cytosol. acyl-CoA dehydrogenase (Isobutiryl-CoA) (EC 1.3.99.2), encoded by g.2043.peg.274 or g.2043.peg.696 or g.2043.peg.1824.

Genes: g.2043.peg.696, g.2043.peg.274, g.2043.peg.1824, g.2043.peg.367, g.2043.peg.384, g.2043.peg.633